One subsystem of SRR9220655.asm1 (Gibbons-Lab/2021_microbiome_course_data), a genome-scale metabolic model of an organism or community that the file does not name: 9 reactions and 8 genes.
The model file names no subsystems; reactions are grouped by the subsystem or pathway that their identifiers have in BiGG, VMH, KEGG or MetaCyc, so a group may be only a fragment of its pathway.

1. A6PAG
   ATP + D-Galactose => ADP + D-Galactose 6-phosphate + H+  (cytosol)
   Genes: k141_9_140

2. A6PAG2
   ATP + Beta D-Galactose => ADP + D-Galactose 6-phosphate + H+  (cytosol)
   Genes: k141_9_140

3. ABFPT2
   ATP + Beta-D-fructose => ADP + D-Fructose 6-phosphate + H+  (cytosol)

4. CD6P
   CTP + D-Fructose 6-phosphate => CDP + D-Fructose 1,6-bisphosphate + H+  (cytosol)
   Genes: k141_20_67

5. ID6P
   D-Fructose 6-phosphate + ITP => D-Fructose 1,6-bisphosphate + H+ + IDP  (cytosol)
   Genes: k141_20_67

6. UTP:D-fructose-6-phosphate 1-phosphotransferase EC:2.7.1.11
   D-Fructose 6-phosphate + UTP => D-Fructose 1,6-bisphosphate + H+ + UDP  (cytosol)
   Genes: k141_20_67
   MetaNetX MNXR105312

7. D Fructose 1 phosphate D glyceraldehyde 3 phosphate lyase, EC 4.1.2.13
   D-Fructose 1-phosphate <=> Dihydroxyacetone phosphate + D-Glyceraldehyde  (cytosol)
   Genes: k141_36_117 or k141_9_13 or k141_9_20
   Rhea 30851, 30852; KEGG R02568; MetaNetX MNXR99460

8. L-rhamnose transport via proton symport
   H+ [extracellular space] + L-Rhamnose [extracellular space] => H+ [cytosol] + L-Rhamnose [cytosol]
   Genes: k141_35_28
   Rhea 29947, 29948; MetaNetX MNXR104041

9. D sorbitol dehydrogenase  D fructose producing, EC 1.1.1.14, 1.1.1.15
   NAD+ + D-Sorbitol => D-Fructose + H+ + NADH  (cytosol)
   Genes: k141_15_45 or k141_38_5
   Rhea 33031, 33032; KEGG R00875; MetaNetX MNXR104283

Genes: k141_9_140, k141_20_67, k141_36_117, k141_9_13, k141_9_20, k141_35_28, k141_15_45, k141_38_5

Subsystem: Fructose and mannose metabolism